# Selenocompound metabolism - Chlamydia trachomatis RC-L2(s)/46
KEGG pathway ctry00450
Organism: Chlamydia trachomatis RC-L2(s)/46 (Prokaryotes > Bacteria > Chlamydiota > Chlamydia)
The steps and any description are KEGG's general ones. This genome's genes are matched to them by orthology.
Class: Metabolism > Metabolism of other amino acids

[Reactions]
L-Selenocysteine => L-Alanine + Hydrogen selenide. L-Selenocysteine + Reduced acceptor <=> Hydrogen selenide + L-Alanine + Acceptor (R03599, EC 4.4.1.16). Catalysed by cysteine desulfurase / selenocysteine lyase: CTRC46_03640.
L-Selenomethionine => Selenomethionyl-tRNA(Met). ATP + L-Selenomethionine + tRNA(Met) <=> AMP + Diphosphate + Selenomethionyl-tRNA(Met) (R04773, EC 6.1.1.10). Catalysed by methionyl-tRNA synthetase: CTRC46_00170.
Selenite => Hydrogen selenide. Hydrogen selenide + 3 NADP+ + 3 H2O <=> Selenite + 3 NADPH + 5 H+ (R03596, EC 1.8.1.9). Catalysed by thioredoxin reductase (NADPH): CTRC46_00515.
Methylselenic acid => Methaneselenol. 2 NADPH + 2 H+ + Methylselenic acid <=> 2 NADP+ + 2 H2O + Methaneselenol (R09372, EC 1.8.1.9). Catalysed by thioredoxin reductase (NADPH): CTRC46_00515.
